One subsystem of 2014_05_05_model (marichards/methanococcus), a genome-scale metabolic model of Methanococcus maripaludis S2: 28 reactions and 24 genes.
The model file names no subsystems; reactions are grouped by the subsystem or pathway that their identifiers have in BiGG, VMH, KEGG or MetaCyc, so a group may be only a fragment of its pathway.

reaction | equation | compartment | EC | gene rule | PMID
ATP:nucleoside-diphosphate phosphatransferase | ATP + dUDP <=> ADP + dUTP | cytosol | 2.7.4.6 | fig|267377.1.peg.283 | -
dUTP nucleotidohydrolase | H2O + dUTP => PPi + dUMP | cytosol | 3.6.1.19, 3.6.1.23 | fig|267377.1.peg.1075 | -
5,10-Methylenetetrahydrofolate:dUMP C-methyltransferase | dUMP + 5-10-Methylenetetrahydrofolate => dTMP + Dihydrofolate | cytosol | 2.1.1.45 | fig|267377.1.peg.1379 or fig|267377.1.peg.986 | -
ATP:dTMP phosphotransferase | ATP + dTMP <=> ADP + dTDP | cytosol | 2.7.4.12, 2.7.4.13, 2.7.4.9 | fig|267377.1.peg.1034 | -
ATP:nucleoside-diphosphate phosphatransferase | ATP + dTDP <=> ADP + TTP | cytosol | 2.7.4.6 | fig|267377.1.peg.283 | -
Cytosine aminohydrolase | H + H2O + Cytosine => NH3 + Uracil | cytosol | 3.5.4.1 | fig|267377.1.peg.869 | -
UMP:pyrophosphate phosphoribosyltransferase | Uracil + PRPP => PPi + UMP | cytosol | 2.4.2.9 | unknown gene and fig|267377.1.peg.680 | -
ATP:nucleoside-phosphate phosphotransferase | ATP + UMP => ADP + UDP | cytosol | 2.7.4.14, 2.7.4.22, 2.7.4.4 | fig|267377.1.peg.385 | -
Uracil hydro-lyase (adding D-ribose 5-phosphate) | ribose-5-phosphate + Uracil => H2O + Pseudouridine_5'-phosphate | cytosol | 3.2.-.-, 4.2.1.70 | unknown gene and fig|267377.1.peg.268 | -
ATP:nucleoside-diphosphate phosphatransferase | ATP + UDP <=> ADP + UTP | cytosol | 2.7.4.6 | fig|267377.1.peg.283 | -
UTP:ammonia ligase(ADP-forming) | ATP + NH3 + UTP <=> 2 H + Phosphate + ADP + CTP | cytosol | 6.3.4.2 | fig|267377.1.peg.893 | -
ATP:nucleoside-diphosphate phosphatransferase | ATP + CDP <=> ADP + CTP | cytosol | 2.7.4.6 | fig|267377.1.peg.283 | -
Ribonucleotide reductase: CTP | Reduced thioredoxin + CTP => Oxidized thioredoxin + H2O + dCTP | cytosol | 1.17.4.2 | fig|267377.1.peg.227 | -
ATP:nucleoside-diphosphate phosphatransferase | ATP + dCDP <=> ADP + dCTP | cytosol | 2.7.4.6 | fig|267377.1.peg.283 | -
TRDR | H + Oxidized thioredoxin + NADPH <=> Reduced thioredoxin + NADP | cytosol | 1.6.4.5, 1.8.1.9 | fig|267377.1.peg.959 | -
Ribonucleotide reductase: UTP | Reduced thioredoxin + UTP => Oxidized thioredoxin + H2O + dUTP | cytosol | 1.17.4.2 | fig|267377.1.peg.227 | -
UTP:ammonia ligase(ADP-forming) | H2O + ATP + L-Glutamine + UTP => 2 H + Phosphate + ADP + CTP + L-Glutamate | cytosol | 6.3.4.2 | fig|267377.1.peg.893 | -
P1,P4-Bis(5'-nucleosyl)-tetraphosphate nucleotidohydrolase | H2O + UppppU => UMP + UTP | cytosol | 3.6.1.17 | fig|267377.1.peg.331 | -
ATP:CMP phosphotransferase | ATP + dCMP <=> ADP + dCDP | cytosol | 2.7.4.14, 2.7.4.25 | fig|267377.1.peg.626 | -
(S)-Dihydroorotate:oxygen oxidoreductase | S-Dihydroorotate + O2 => H2O2 + Orotate | cytosol | 1.3.3.1, 1.3.98.1 | fig|267377.1.peg.439 and fig|267377.1.peg.919 | -
Orotidine-5'-phosphate:pyrophosphate phosphoribosyltransferase | PRPP + Orotate => PPi + Orotidylic_acid | cytosol | 2.4.2.10 | fig|267377.1.peg.79 or fig|267377.1.peg.1492 | -
Orotidine-5'-phosphate carboxy-lyase | H + Orotidylic_acid => CO2 + UMP | cytosol | 4.1.1.23 | fig|267377.1.peg.602 | -
ATP:CMP phosphotransferase | ATP + CMP <=> ADP + CDP | cytosol | 2.7.4.14, 2.7.4.25 | fig|267377.1.peg.626 | -
5-Methylcytosine aminohydrolase | H + H2O + 5-Methylcytosine => NH3 + Thymine | cytosol | 3.5.4.1 | fig|267377.1.peg.869 | -
(S)-Dihydroorotate amidohydrolase | H2O + S-Dihydroorotate <=> H + N-Carbamoyl-L-aspartate | cytosol | 3.5.2.3 | fig|267377.1.peg.1009 | -
Carbon-dioxide:L-glutamine amido-ligase (ADP-forming, | H2O + 2 ATP + H2CO3 + L-Glutamine => H + Phosphate + 2 ADP + L-Glutamate + Carbamoylphosphate | cytosol | 6.3.5.5 | fig|267377.1.peg.1589 and fig|267377.1.peg.1013 | -
Carbamoyl-phosphate:L-aspartate carbamoyltransferase | L-Aspartate + Carbamoylphosphate => 2 H + Phosphate + N-Carbamoyl-L-aspartate | cytosol | 2.1.3.2 | fig|267377.1.peg.1104 or fig|267377.1.peg.1659 | -
ITP:cytidine 5'-phosphotransferase | ITP + Cytidine <=> CMP + IDP | cytosol | 2.7.1.48 | fig|267377.1.peg.626 | -

Genes: fig|267377.1.peg.283, fig|267377.1.peg.1104, fig|267377.1.peg.1659, fig|267377.1.peg.602, fig|267377.1.peg.869, fig|267377.1.peg.331, fig|267377.1.peg.1075, fig|267377.1.peg.626, fig|267377.1.peg.893, fig|267377.1.peg.680, fig|267377.1.peg.227, fig|267377.1.peg.268, fig|267377.1.peg.439, fig|267377.1.peg.919, fig|267377.1.peg.1034, fig|267377.1.peg.1379, fig|267377.1.peg.986, fig|267377.1.peg.1009, fig|267377.1.peg.1589, fig|267377.1.peg.1013, fig|267377.1.peg.959, fig|267377.1.peg.79, fig|267377.1.peg.1492, fig|267377.1.peg.385

Subsystem: Pyrimidine metabolism